742723.0 (lanl/friendlyNets): Cysteine and methionine metabolism
Organism: Lachnospiraceae bacterium 2_1_46FAA
17 reactions and 14 genes.
The model file names no subsystems; reactions are grouped by the subsystem or pathway that their identifiers have in BiGG, VMH, KEGG or MetaCyc, so a group may be only a fragment of its pathway.

reaction | equation | compartment | EC | gene rule | PMID
acetyl-CoA:L-serine O-acetyltransferase | Acetyl-CoA + L-Serine -> CoA + O-Acetyl-L-serine | cytosol | 2.3.1.30 | EGG79549.1 | -
O3-acetyl-L-serine:hydrogen-sulfide 2-amino-2-carboxyethyltransferase | H2S + O-Acetyl-L-serine -> Acetate + L-Cysteine | cytosol | 2.5.1.47, 2.5.1.65 | EGG83573.1 | -
L-Cysteine:2-oxoglutarate aminotransferase | 2-Oxoglutarate + L-Cysteine <-> Mercaptopyruvate + L-Glutamate | cytosol | 2.6.1.1, 2.6.1.3 | EGG79751.1 or EGG81777.1 or EGG79556.1 or EGG80623.1 | -
O-Succinyl-L-homoserine succinate-lyase (adding cysteine) | L-Cysteine + O-Succinyl-L-homoserine <-> (2R)-2-azaniumyl-4-{[(2R)-2-azaniumyl-2-carboxylatoethyl]sulfanyl}butanoate + Succinate + H+ | cytosol | 2.5.1.48, 4.2.99.9 | EGG84831.1 | -
L-cystathionine L-homocysteine-lyase (deaminating; pyruvate-forming) | H2O + (2R)-2-azaniumyl-4-{[(2R)-2-azaniumyl-2-carboxylatoethyl]sulfanyl}butanoate -> NH3 + Pyruvate + Homocysteine | cytosol | 4.4.1.8 | - | -
5-Methyltetrahydrofolate:L-homocysteine S-methyltransferase | Homocysteine + 5-Methyltetrahydrofolate <-> L-Methionine + Tetrahydrofolate | cytosol | 2.1.1.13 | EGG84252.1 or EGG84253.1 | -
ATP:L-methionine S-adenosyltransferase | L-Methionine + H2O + ATP -> S-Adenosyl-L-methionine + Phosphate + PPi + H+ | cytosol | 2.5.1.6 | EGG82451.1 | -
L-methionine:oxidized-thioredoxin S-oxidoreductase | H2O + L-Methionine + trdox <-> L-Methionine S-oxide + trdrd | cytosol | 1.8.4.13, 1.8.4.14 | EGG81537.1 | -
O-acetyl-L-homoserine acetate-lyase (L-homocysteine forming) | O-Acetyl-L-homoserine + H2S2O3 + trdrd -> Acetate + H+ + Sulfite + Homocysteine + trdox | cytosol | - | EGG84831.1 | -
RXN-721 | L-Cysteine + O-Acetyl-L-homoserine -> Acetate + H+ + (2R)-2-azaniumyl-4-{[(2R)-2-azaniumyl-2-carboxylatoethyl]sulfanyl}butanoate | cytosol | - | - | -
Methylthioadenosine methylthioribohydrolase | 5-Methylthioadenosine + H2O <-> Adenine + 5-Methylthio-D-ribose | cytosol | 3.2.2.16, 3.2.2.9 | (EGG81802.1 or EGG82297.1) and (EGG81802.1 or EGG82297.1) | -
S-Adenosyl-L-homocysteine homocysteinylribohydrolase | S-Adenosyl-homocysteine + H2O <-> Adenine + S-Ribosylhomocysteine | cytosol | 3.2.2.9 | EGG81802.1 or EGG82297.1 | -
Succinyl-CoA:L-homoserine O-succinyltransferase | Succinyl-CoA + L-Homoserine -> CoA + O-Succinyl-L-homoserine | cytosol | 2.3.1.46 | EGG79573.1 | -
O4-succinyl-L-homoserine:hydrogen sulfide S-(3-amino-3-carboxypropyl)transferase | O-Succinyl-L-homoserine + H2S -> Succinate + Homocysteine | cytosol | 2.5.1.-, 2.5.1.48 | EGG84831.1 | -
Acetyl-CoA:L-homoserine O-acetyltransferase | Acetyl-CoA + L-Homoserine -> CoA + O-Acetyl-L-homoserine | cytosol | 2.3.1.31 | - | -
O-acetyl-L-homoserine:hydrogen sulfide S-(3-amino-3-carboxypropyl)transferase | H2S + O-Acetyl-L-homoserine -> Acetate + Homocysteine | cytosol | 2.5.1.49, 4.2.99.10 | EGG84831.1 | -
S-Adenosyl-L-homocysteine hydrolase | H2O + S-Adenosyl-homocysteine -> Homocysteine + Adenosine | cytosol | 3.3.1.1 | - | -

Genes: EGG79549.1, EGG81802.1, EGG82297.1, EGG83573.1, EGG84831.1, EGG82451.1, EGG79751.1, EGG81777.1, EGG79556.1, EGG80623.1, EGG81537.1, EGG84252.1, EGG84253.1, EGG79573.1